One subsystem of AGORA2 Lactobacillus plantarum IPLA88, a genome-scale metabolic model of Lactobacillus plantarum IPLA88, version 2.01: 9 reactions and 14 genes.
Reactions are grouped by the subsystem they have in other AGORA2 strains.

- CO2 + glycolaldehyde → H+ + 3-hydroxypyruvate in the cytoplasm. Glycoaldehyde:CO2 ligase (EC 4.1.1.40), encoded by WP_003645353.1 or L103_RS07780 or WP_003644826.1 or L103_RS14240.
- glyoxylate + H2O + NAD+ → 2 H+ + NADH + oxalate(2-) in the cytoplasm. Glyoxylate Oxidase, encoded by WP_015379608.1 or L103_RS01825.
- glyoxylate + H+ + NADH → glycolate + NAD+ in the cytoplasm. Glycolate dehydrogenase (NAD) (EC 1.1.1.26), encoded by (L103_RS02310 and L103_RS02310) or L103_RS02310.
- glyoxylate + H+ + NADPH → glycolate + NADP+ in the cytoplasm. Glycolate Dehydrogenase (NADP) (EC 1.1.1.79), encoded by L103_RS02310 and L103_RS02310.
- 2-phosphonatoglycolate(3-) + H2O → glycolate + phosphate in the cytoplasm. Phosphoglycolate Phosphatase (EC 3.1.3.18), encoded by L103_RS04515 or L103_RS04740.
- L-tartrate → H2O + Oxaloacetate in the cytoplasm. L(+)-tartrate dehydratase (EC 4.2.1.32), encoded by L103_RS09620 or L103_RS09625.
- 2-Hydroxy-3-oxopropanoate + H+ + NADH → D-glycerate + NAD+ in the cytoplasm. tartronate semialdehyde reductase irreversible, encoded by L103_RS15385 or L103_RS15385.
- ATP + D-glycerate → D-Glycerate 2-phosphate + ADP + H+ in the cytoplasm. Glycerate Kinase (EC 2.7.1.165, 2.7.1.31), encoded by WP_003645789.1 or L103_RS05990.
- 2-Hydroxy-3-oxopropanoate + H+ + NADPH ⇌ D-glycerate + NADP+ in the cytoplasm. tartronate semialdehyde reductase, NADP (EC 1.1.1.60), encoded by L103_RS15385 or L103_RS15385.

Subsystem: Glyoxylate and dicarboxylate metabolism